SRR9206427.asm1 (Gibbons-Lab/2021_microbiome_course_data): Phenylalanine, tyrosine and tryptophan biosynthesis
Organism: an organism or community that the file does not name
4 reactions and 4 genes.
The model file names no subsystems; reactions are grouped by the subsystem or pathway that their identifiers have in BiGG, VMH, KEGG or MetaCyc, so a group may be only a fragment of its pathway.

1. Anthranilate synthase 2, EC 4.1.3.27
   Chorismate + Ammonium -> Anthranilate + H2O + H+ + Pyruvate  (cytosol)
   Genes: k141_156_43 or k141_156_44 or (k141_156_43 and k141_156_44)

2. QSDH
   Pyrroloquinoline-quinone + Shikimate <-> 3-Dehydroshikimate + Reduced pyrroloquinoline-quinone  (cytosol)
   Genes: k141_429_32

3. Quinate dehydrogenase  pyrroloquinoline quinone, EC 1.1.5.8, 1.1.99.25
   Pyrroloquinoline-quinone + Quinate <-> 3-Dehydroquinate + Reduced pyrroloquinoline-quinone  (cytosol)
   Genes: k141_429_32

4. Quinate dehydrogenase  NADP
   Nicotinamide adenine dinucleotide phosphate + Quinate <-> 3-Dehydroquinate + H+ + Nicotinamide adenine dinucleotide phosphate - reduced  (cytosol)
   Genes: k141_479_59

Genes: k141_156_43, k141_156_44, k141_429_32, k141_479_59